bg11-EX_photon_e159.35-EX_no3_e0.08-no_N_3d_28Context_Model (extrevaro/e-merlin): Alanine and Aspartate Metabolism
Organism: an organism or community that the file does not name
4 reactions and 5 genes.
The model file names no subsystems; reactions are grouped by the subsystem or pathway that their identifiers have in BiGG, VMH, KEGG or MetaCyc, so a group may be only a fragment of its pathway.

1. Alanine racemase, EC 5.1.1.1
   L-Alanine <=> D-Alanine  (cytosol)
   Genes: SGL_RS15085

2. L-asparaginase, EC 3.5.1.1, 3.5.1.38, 3.5.5.4
   H2O + L-Asparagine => L-Aspartate + Ammonium  (cytosol)
   Genes: SGL_RS11775 or SGL_RS15655

3. Asparagine synthase (glutamine-hydrolysing), EC 6.3.5.4
   H2O + ATP C10H12N5O13P3 + L-Aspartate + L-Glutamine => H+ + Diphosphate + L-Glutamate + AMP C10H12N5O7P + L-Asparagine  (cytosol)

4. Aspartate transaminase, EC 2.6.1.1
   L-Aspartate + 2-Oxoglutarate <=> L-Glutamate + Oxaloacetate  (cytosol)
   Genes: SGL_RS13785 or SGL_RS16530